# Metabolic pathways - Sphingopyxis sp. EG6 (part 4 of 7)
KEGG pathway speg01100
Organism: Sphingopyxis sp. EG6 (Prokaryotes > Bacteria > Alphaproteobacteria > Sphingopyxis)
The steps and any description are KEGG's general ones. This genome's genes are matched to them by orthology.
Only part of this genome's gene assignments is listed here.

## Leucine degradation, leucine => acetoacetate + acetyl-CoA (module M00036, partly present)
Step 2: 4-Methyl-2-oxopentanoate + Enzyme N6-(lipoyl)lysine => [Dihydrolipoyllysine-residue (2-methylpropanoyl)transferase] S-(3-methylbutanoyl)dihydrolipoyllysine. 4-Methyl-2-oxopentanoate + Thiamin diphosphate <=> 3-Methyl-1-hydroxybutyl-ThPP + CO2 (R07601, EC 1.2.4.4). Catalysed by 2-oxoisovalerate dehydrogenase E1 component subunit alpha: SPYCW_1299; 2-oxoisovalerate dehydrogenase E1 component subunit beta: SPYCW_1300; 2-oxoisovalerate dehydrogenase E1 component: SPYCW_3388. Then: 3-Methyl-1-hydroxybutyl-ThPP + Enzyme N6-(lipoyl)lysine <=> [Dihydrolipoyllysine-residue (2-methylpropanoyl)transferase] S-(3-methylbutanoyl)dihydrolipoyllysine + Thiamin diphosphate (R07602, EC 1.2.4.4). Catalysed by 2-oxoisovalerate dehydrogenase E1 component subunit alpha: SPYCW_1299; 2-oxoisovalerate dehydrogenase E1 component subunit beta: SPYCW_1300; 2-oxoisovalerate dehydrogenase E1 component: SPYCW_3388.
Step 3: [Dihydrolipoyllysine-residue (2-methylpropanoyl)transferase] S-(3-methylbutanoyl)dihydrolipoyllysine <=> 3-Methylbutanoyl-CoA + Enzyme N6-(dihydrolipoyl)lysine. 3-Methylbutanoyl-CoA + Enzyme N6-(dihydrolipoyl)lysine <=> CoA + [Dihydrolipoyllysine-residue (2-methylpropanoyl)transferase] S-(3-methylbutanoyl)dihydrolipoyllysine (R04097, EC 2.3.1.168). Catalysed by 2-oxoisovalerate dehydrogenase E2 component (dihydrolipoyl transacylase): SPYCW_1301.
Step 4: Enzyme N6-(dihydrolipoyl)lysine <=> Enzyme N6-(lipoyl)lysine. Reaction R07618 (SPYCW_0479), as in step 6 of module M00009.
Step 5: From the product of step 3: 3-Methylbutanoyl-CoA <=> 3-Methylcrotonyl-CoA. 3-Methylbutanoyl-CoA + FAD <=> 3-Methylcrotonyl-CoA + FADH2 (R04095, EC 1.3.8.4, 1.3.8.7). Catalysed by acyl-CoA dehydrogenase: SPYCW_0187, SPYCW_1756, SPYCW_2541, SPYCW_2753, SPYCW_2921, SPYCW_3096, acd; isovaleryl-CoA dehydrogenase: SPYCW_1604.
Step 6: 3-Methylcrotonyl-CoA <=> 3-Methylglutaconyl-CoA. ATP + 3-Methylcrotonyl-CoA + HCO3- <=> ADP + Orthophosphate + 3-Methylglutaconyl-CoA (R04138, EC 6.4.1.4). Catalysed by 3-methylcrotonyl-CoA carboxylase alpha subunit: SPYCW_1609; 3-methylcrotonyl-CoA carboxylase beta subunit: SPYCW_1607.
Step 7: 3-Methylglutaconyl-CoA <=> (S)-3-Hydroxy-3-methylglutaryl-CoA. Reaction R02085.
Step 8: (S)-3-Hydroxy-3-methylglutaryl-CoA <=> Acetoacetate. Reaction R01360.

## Methionine biosynthesis, aspartate => homoserine => methionine (module M00017, partly present)
Step 1: L-Aspartate <=> 4-Phospho-L-aspartate. Reaction R00480 (SPYCW_2427), as in step 1 of module M00016.
Step 2: 4-Phospho-L-aspartate <=> L-Aspartate 4-semialdehyde. Reaction R02291 (asd), as in step 2 of module M00016.
Step 3: L-Aspartate 4-semialdehyde <=> L-Homoserine. Reaction R01773 (SPYCW_3426), as in step 3 of module M00018. Alternatively: Reaction R01775 (SPYCW_3426), as in step 3 of module M00018.
Step 4: L-Homoserine <=> O-Succinyl-L-homoserine. Succinyl-CoA + L-Homoserine <=> CoA + O-Succinyl-L-homoserine (R01777, EC 2.3.1.46). Catalysed by homoserine O-acetyltransferase/O-succinyltransferase: SPYCW_1857, metX (SPYCW_3193).
Step 5: O-Succinyl-L-homoserine <=> L-Cystathionine. Reaction R03260.
Step 6: From the product of step 3: L-Homoserine <=> O-Phospho-L-homoserine. Reaction R01771 (SPYCW_1891), as in step 4 of module M00018.
Step 7: O-Phospho-L-homoserine <=> L-Cystathionine. Reaction R13363.
Step 8: L-Cystathionine <=> L-Homocysteine. L-Cystathionine + H2O <=> L-Homocysteine + Ammonia + Pyruvate (R01286, EC 4.4.1.13). Catalysed by cysteine-S-conjugate beta-lyase: SPYCW_3520.
Step 9: L-Homocysteine <=> L-Methionine. Reaction R00946 or R04405.

## Siroheme biosynthesis, glutamyl-tRNA => siroheme (module M00846, partly present)
Step 1: L-Glutamyl-tRNA(Glu) <=> (S)-4-Amino-5-oxopentanoate. Reaction R04109.
Step 2: (S)-4-Amino-5-oxopentanoate <=> 5-Aminolevulinate. Reaction R02272 (SPYCW_1908), as in step 3 of module M00121.
Step 3: 5-Aminolevulinate <=> Porphobilinogen. Reaction R00036 (SPYCW_2816), as in step 4 of module M00121.
Step 4: Porphobilinogen <=> Hydroxymethylbilane. Reaction R00084 (hemC), as in step 5 of module M00121.
Step 5: Hydroxymethylbilane <=> Uroporphyrinogen III. Reaction R03165 (SPYCW_3201), as in step 6 of module M00121.
Step 6: Uroporphyrinogen III <=> Precorrin 2. 2 S-Adenosyl-L-methionine + Uroporphyrinogen III <=> 2 S-Adenosyl-L-homocysteine + Precorrin 2 (R03194, EC 2.1.1.107). Catalysed by uroporphyrin-III C-methyltransferase / precorrin-2 dehydrogenase / sirohydrochlorin ferrochelatase: SPYCW_2688; uroporphyrin-III C-methyltransferase: SPYCW_1113.
Step 7: Precorrin 2 <=> Sirohydrochlorin. Precorrin 2 + NAD+ <=> Sirohydrochlorin + NADH + H+ (R03947, EC 1.3.1.76). Catalysed by uroporphyrin-III C-methyltransferase / precorrin-2 dehydrogenase / sirohydrochlorin ferrochelatase: SPYCW_2688.
Step 8: Sirohydrochlorin <=> Siroheme. Siroheme + 2 H+ <=> Fe2+ + Sirohydrochlorin (R02864, EC 4.99.1.4). Catalysed by uroporphyrin-III C-methyltransferase / precorrin-2 dehydrogenase / sirohydrochlorin ferrochelatase: SPYCW_2688.

## PreQ1 biosynthesis, GTP => 7-Aminomethyl-7-deazaguanine (module M00988, partly present)
Step 1: GTP <=> Formamidopyrimidine nucleoside triphosphate. Reaction R00428 (SPYCW_2225), as in step 1 of module M00126.
Step 2: Formamidopyrimidine nucleoside triphosphate <=> 2,5-Diaminopyrimidine nucleoside triphosphate. Reaction R05046 (SPYCW_2225), as in step 2 of module M00126.
Step 3: 2,5-Diaminopyrimidine nucleoside triphosphate <=> 2,5-Diamino-6-(5'-triphosphoryl-3',4'-trihydroxy-2'-oxopentyl)-amino-4-oxopyrimidine. Reaction R05048 (SPYCW_2225), as in step 3 of module M00126.
Step 4: 2,5-Diamino-6-(5'-triphosphoryl-3',4'-trihydroxy-2'-oxopentyl)-amino-4-oxopyrimidine <=> 7,8-Dihydroneopterin 3'-triphosphate. Reaction R04639 (SPYCW_2225), as in step 4 of module M00126.
Step 5: 7,8-Dihydroneopterin 3'-triphosphate <=> 6-Carboxy-5,6,7,8-tetrahydropterin. Reaction R09959.
Step 6: 6-Carboxy-5,6,7,8-tetrahydropterin <=> 7-Carboxy-7-carbaguanine. 6-Carboxy-5,6,7,8-tetrahydropterin <=> 7-Carboxy-7-carbaguanine + Ammonia (R10002, EC 4.3.99.3). Catalysed by 7-carboxy-7-deazaguanine synthase: SPYCW_1274.
Step 7: 7-Carboxy-7-carbaguanine <=> 7-Cyano-7-carbaguanine. 2 ATP + Ammonia + 7-Carboxy-7-carbaguanine <=> 2 AMP + 2 Diphosphate + 7-Cyano-7-carbaguanine (R09978, EC 6.3.4.20). Catalysed by 7-cyano-7-deazaguanine synthase: SPYCW_1273.
Step 8: 7-Cyano-7-carbaguanine <=> 7-Aminomethyl-7-carbaguanine. 7-Aminomethyl-7-carbaguanine + 2 NADP+ <=> 7-Cyano-7-carbaguanine + 2 NADPH + 2 H+ (R07605, EC 1.7.1.13). Catalysed by 7-cyano-7-deazaguanine reductase: SPYCW_0102.

## Riboflavin biosynthesis, plants and bacteria, GTP => riboflavin/FMN/FAD (module M00125, partly present)
Step 1: GTP <=> 2,5-Diamino-6-(5-phospho-D-ribosylamino)pyrimidin-4(3H)-one. GTP + 4 H2O <=> Formate + 2,5-Diamino-6-(5-phospho-D-ribosylamino)pyrimidin-4(3H)-one + 2 Orthophosphate (R00425, EC 3.5.4.25). Catalysed by GTP cyclohydrolase II: SPYCW_3455; 3,4-dihydroxy 2-butanone 4-phosphate synthase / GTP cyclohydrolase II: SPYCW_3342.
Step 2: 2,5-Diamino-6-(5-phospho-D-ribosylamino)pyrimidin-4(3H)-one <=> 5-Amino-6-(5'-phosphoribosylamino)uracil. 2,5-Diamino-6-(5-phospho-D-ribosylamino)pyrimidin-4(3H)-one + H2O <=> 5-Amino-6-(5'-phosphoribosylamino)uracil + Ammonia (R03459, EC 3.5.4.26). Catalysed by diaminohydroxyphosphoribosylaminopyrimidine deaminase / 5-amino-6-(5-phosphoribosylamino)uracil reductase: SPYCW_3331.
Step 3: 5-Amino-6-(5'-phosphoribosylamino)uracil <=> 5-Amino-6-(5'-phospho-D-ribitylamino)uracil. 5-Amino-6-(5'-phospho-D-ribitylamino)uracil + NADP+ <=> 5-Amino-6-(5'-phosphoribosylamino)uracil + NADPH + H+ (R03458, EC 1.1.1.193). Catalysed by diaminohydroxyphosphoribosylaminopyrimidine deaminase / 5-amino-6-(5-phosphoribosylamino)uracil reductase: SPYCW_3331.
Step 4: 5-Amino-6-(5'-phospho-D-ribitylamino)uracil <=> 5-Amino-6-(1-D-ribitylamino)uracil. Reaction R07280.
Step 5: New starting compound: D-Ribulose 5-phosphate <=> L-3,4-Dihydroxybutan-2-one 4-phosphate. D-Ribulose 5-phosphate <=> L-3,4-Dihydroxybutan-2-one 4-phosphate + Formate (R07281, EC 4.1.99.12). Catalysed by 3,4-dihydroxy 2-butanone 4-phosphate synthase / GTP cyclohydrolase II: SPYCW_3342.
Step 6: 5-Amino-6-(1-D-ribitylamino)uracil + L-3,4-Dihydroxybutan-2-one 4-phosphate <=> 6,7-Dimethyl-8-(D-ribityl)lumazine. 5-Amino-6-(1-D-ribitylamino)uracil + L-3,4-Dihydroxybutan-2-one 4-phosphate <=> 6,7-Dimethyl-8-(D-ribityl)lumazine + 2 H2O + Orthophosphate (R04457, EC 2.5.1.78). Catalysed by 6,7-dimethyl-8-ribityllumazine synthase: ribH (SPYCW_3341).
Step 7: 6,7-Dimethyl-8-(D-ribityl)lumazine <=> Riboflavin. 2 6,7-Dimethyl-8-(D-ribityl)lumazine <=> Riboflavin + 5-Amino-6-(1-D-ribitylamino)uracil (R00066, EC 2.5.1.9). Catalysed by riboflavin synthase: SPYCW_3332.
Step 8: Riboflavin <=> FMN. Reaction R00549.
Step 9: FMN <=> FAD. Reaction R00161.

## NAD biosynthesis, tryptophan => quinolinate => NAD (module M00912, partly present)
Step 1: L-Tryptophan <=> L-Formylkynurenine. L-Tryptophan + Oxygen <=> L-Formylkynurenine (R00678, EC 1.13.11.11). Catalysed by tryptophan 2,3-dioxygenase: SPYCW_2747.
Step 2: L-Formylkynurenine <=> L-Kynurenine. Reaction R01959.
Step 3: L-Kynurenine <=> 3-Hydroxy-L-kynurenine. Reaction R01960.
Step 4: 3-Hydroxy-L-kynurenine <=> 3-Hydroxyanthranilate. 3-Hydroxy-L-kynurenine + H2O <=> 3-Hydroxyanthranilate + L-Alanine (R02668, EC 3.7.1.3). Catalysed by kynureninase: SPYCW_2532.
Step 5: 3-Hydroxyanthranilate <=> 2-Amino-3-carboxymuconate semialdehyde. 3-Hydroxyanthranilate + Oxygen <=> 2-Amino-3-carboxymuconate semialdehyde (R02665, EC 1.13.11.6). Catalysed by 3-hydroxyanthranilate 3,4-dioxygenase: SPYCW_2516.
Step 6: 2-Amino-3-carboxymuconate semialdehyde <=> Quinolinate. Quinolinate + H2O <=> 2-Amino-3-carboxymuconate semialdehyde (R04293). Non-enzymatic.
Step 7: Quinolinate <=> Nicotinate D-ribonucleotide. Reaction R03348 (SPYCW_1877), as in step 3 of module M00115.
Step 8: Nicotinate D-ribonucleotide <=> Deamino-NAD+. Reaction R03005 (nadD), as in step 4 of module M00115.
Step 9: Deamino-NAD+ <=> NAD+. Reaction R00189 (nadE), as in step 5 of module M00115.

## De novo pyrimidine biosynthesis, glutamine (+ PRPP) => UMP (module M00051, partly present)
Step 1: L-Glutamine <=> Carbamoyl phosphate. 2 ATP + L-Glutamine + HCO3- + H2O <=> 2 ADP + Orthophosphate + L-Glutamate + Carbamoyl phosphate (R00575, EC 6.3.5.5). Catalysed by carbamoyl-phosphate synthase large subunit: carB (SPYCW_2469); carbamoyl-phosphate synthase small subunit: SPYCW_2471.
Step 2: Carbamoyl phosphate <=> N-Carbamoyl-L-aspartate. Carbamoyl phosphate + L-Aspartate <=> Orthophosphate + N-Carbamoyl-L-aspartate (R01397, EC 2.1.3.2). Catalysed by aspartate carbamoyltransferase catalytic subunit: pyrB (SPYCW_1002).
Step 3: N-Carbamoyl-L-aspartate <=> (S)-Dihydroorotate. Reaction R01993.
Step 4: (S)-Dihydroorotate <=> Orotate. (S)-Dihydroorotate + Quinone <=> Orotate + Hydroquinone (R01868, EC 1.3.5.2). Catalysed by dihydroorotate dehydrogenase: SPYCW_0813.
Step 5: Orotate + 5-Phospho-alpha-D-ribose 1-diphosphate <=> Orotidine 5'-phosphate. Orotidine 5'-phosphate + Diphosphate <=> Orotate + 5-Phospho-alpha-D-ribose 1-diphosphate (R01870, EC 2.4.2.10). Catalysed by orotate phosphoribosyltransferase: pyrE (SPYCW_2084).
Step 6: Orotidine 5'-phosphate <=> UMP. Orotidine 5'-phosphate <=> UMP + CO2 (R00965, EC 4.1.1.23). Catalysed by orotidine-5'-phosphate decarboxylase: SPYCW_1558.

## Tryptophan metabolism, tryptophan => kynurenine => 2-aminomuconate (module M00038, partly present)
Step 1: L-Tryptophan <=> L-Formylkynurenine. Reaction R00678 (SPYCW_2747), as in step 1 of module M00912.
Step 2: L-Formylkynurenine <=> L-Kynurenine. Reaction R01959.
Step 3: L-Kynurenine <=> 3-Hydroxy-L-kynurenine. Reaction R01960.
Step 4: 3-Hydroxy-L-kynurenine <=> 3-Hydroxyanthranilate. Reaction R02668 (SPYCW_2532), as in step 4 of module M00912.
Step 5: 3-Hydroxyanthranilate <=> 2-Amino-3-carboxymuconate semialdehyde. Reaction R02665 (SPYCW_2516), as in step 5 of module M00912.
Step 6: 2-Amino-3-carboxymuconate semialdehyde <=> 2-Aminomuconate semialdehyde. 2-Amino-3-carboxymuconate semialdehyde <=> 2-Aminomuconate semialdehyde + CO2 (R04323, EC 4.1.1.45). Catalysed by aminocarboxymuconate-semialdehyde decarboxylase: SPYCW_2529.
Step 7: 2-Aminomuconate semialdehyde <=> 2-Aminomuconate. 2-Aminomuconate semialdehyde + NAD+ + H2O <=> 2-Aminomuconate + H+ + NADH (R03889, EC 1.2.1.32). Catalysed by aminomuconate-semialdehyde/2-hydroxymuconate-6-semialdehyde dehydrogenase: xylGI.

## Ubiquinone biosynthesis, prokaryotes, chorismate (+ polyprenyl-PP) => ubiquinol (module M00117, partly present)
Step 1: Chorismate <=> 4-Hydroxybenzoate. Reaction R01302.
Step 2: 4-Hydroxybenzoate + all-trans-Polyprenyl diphosphate <=> 4-Hydroxy-3-polyprenylbenzoate. all-trans-Polyprenyl diphosphate + 4-Hydroxybenzoate <=> 4-Hydroxy-3-polyprenylbenzoate + Diphosphate (R05000, EC 2.5.1.39). Catalysed by 4-hydroxybenzoate polyprenyltransferase: ubiA (SPYCW_0044).
Step 3: 4-Hydroxy-3-polyprenylbenzoate <=> 2-Polyprenylphenol. Reaction R04985.
Step 4: 2-Polyprenylphenol <=> 2-Polyprenyl-6-hydroxyphenol. Reaction R08768.
Step 5: 2-Polyprenyl-6-hydroxyphenol <=> 2-Polyprenyl-6-methoxyphenol. 2-Polyprenyl-6-hydroxyphenol + S-Adenosyl-L-methionine <=> 2-Polyprenyl-6-methoxyphenol + S-Adenosyl-L-homocysteine (R08769, EC 2.1.1.222). Catalysed by 2-polyprenyl-6-hydroxyphenyl methylase / 3-demethylubiquinone-9 3-methyltransferase: SPYCW_2426.
Step 6: 2-Polyprenyl-6-methoxyphenol <=> 2-Methoxy-6-all-trans-polyprenyl-1,4-benzoquinol. 2-Polyprenyl-6-methoxyphenol + Oxygen <=> 2-Methoxy-6-all-trans-polyprenyl-1,4-benzoquinol + H2O (R12658, EC 1.14.13.-). Catalysed by 2-octaprenyl-6-methoxyphenol hydroxylase: SPYCW_3459.
Step 7: 2-Methoxy-6-all-trans-polyprenyl-1,4-benzoquinol <=> 5-Methoxy-2-methyl-3-(all-trans-polyprenyl)benzene-1,4-diol. S-Adenosyl-L-methionine + 2-Methoxy-6-all-trans-polyprenyl-1,4-benzoquinol <=> S-Adenosyl-L-homocysteine + 5-Methoxy-2-methyl-3-(all-trans-polyprenyl)benzene-1,4-diol (R09737, EC 2.1.1.201). Catalysed by demethylmenaquinone methyltransferase / 2-methoxy-6-polyprenyl-1,4-benzoquinol methylase: SPYCW_3722.
Step 8: 5-Methoxy-2-methyl-3-(all-trans-polyprenyl)benzene-1,4-diol <=> 3-Demethylubiquinol. Reaction R12067.
Step 9: 3-Demethylubiquinol <=> Ubiquinol. S-Adenosyl-L-methionine + 3-Demethylubiquinol <=> S-Adenosyl-L-homocysteine + Ubiquinol (R12657, EC 2.1.1.64). Catalysed by 2-polyprenyl-6-hydroxyphenyl methylase / 3-demethylubiquinone-9 3-methyltransferase: SPYCW_2426.

## Pyridoxal phosphate biosynthesis, erythrose-4P => pyridoxal-P (module M00124, partly present)
Step 1: D-Erythrose 4-phosphate <=> 4-Phospho-D-erythronate. Reaction R01825.
Step 2: 4-Phospho-D-erythronate <=> 2-Oxo-3-hydroxy-4-phosphobutanoate. Reaction R04210.
Step 3: 2-Oxo-3-hydroxy-4-phosphobutanoate <=> O-Phospho-4-hydroxy-L-threonine. O-Phospho-4-hydroxy-L-threonine + 2-Oxoglutarate <=> 2-Oxo-3-hydroxy-4-phosphobutanoate + L-Glutamate (R05085, EC 2.6.1.52). Catalysed by phosphoserine aminotransferase: serC.
Step 4: O-Phospho-4-hydroxy-L-threonine <=> 2-Amino-3-oxo-4-phosphonooxybutyrate. O-Phospho-4-hydroxy-L-threonine + NAD+ <=> 2-Amino-3-oxo-4-phosphonooxybutyrate + NADH + H+ (R05681, EC 1.1.1.262). Catalysed by 4-hydroxythreonine-4-phosphate dehydrogenase: pdxA (SPYCW_2157).
Step 5: 2-Amino-3-oxo-4-phosphonooxybutyrate <=> 3-Amino-2-oxopropyl phosphate. 2-Amino-3-oxo-4-phosphonooxybutyrate <=> 3-Amino-2-oxopropyl phosphate + CO2 (R07406, EC 1.1.1.262). Catalysed by 4-hydroxythreonine-4-phosphate dehydrogenase: pdxA.
Step 6: 3-Amino-2-oxopropyl phosphate <=> Pyridoxine phosphate. 3-Amino-2-oxopropyl phosphate + 1-Deoxy-D-xylulose 5-phosphate <=> Pyridoxine phosphate + Orthophosphate + 2 H2O (R05838, EC 2.6.99.2). Catalysed by pyridoxine 5-phosphate synthase: SPYCW_2085.
Step 7: Pyridoxine phosphate <=> Pyridoxal phosphate. Pyridoxine phosphate + Oxygen <=> Hydrogen peroxide + Pyridoxal phosphate (R00278, EC 1.4.3.5). Catalysed by pyridoxamine 5'-phosphate oxidase: SPYCW_0790.

## Methylcitrate cycle (module M00982, partly present)
Step 1: Oxaloacetate + Propanoyl-CoA <=> 2-Methylcitrate. Reaction R00931.
Step 2: 2-Methylcitrate <=> 2-Methyl-trans-aconitate. Reaction R11263.
Step 3: 2-Methyl-trans-aconitate <=> (Z)-But-2-ene-1,2,3-tricarboxylate. Reaction R11264.
Step 4: (Z)-But-2-ene-1,2,3-tricarboxylate <=> (2S,3R)-3-Hydroxybutane-1,2,3-tricarboxylate. (2S,3R)-3-Hydroxybutane-1,2,3-tricarboxylate <=> (Z)-But-2-ene-1,2,3-tricarboxylate + H2O (R04425, EC 4.2.1.99). Catalysed by aconitate hydratase A / 2-methylisocitrate dehydratase: acnA.
Step 5: (2S,3R)-3-Hydroxybutane-1,2,3-tricarboxylate <=> Succinate. (2S,3R)-3-Hydroxybutane-1,2,3-tricarboxylate <=> Pyruvate + Succinate (R00409, EC 4.1.3.30). Catalysed by isocitrate/methylisocitrate lyase: SPYCW_1207.
Step 6: Succinate <=> Fumarate. Reaction R02164 (sdhA, sdhB, SPYCW_0321, SPYCW_0322), as in step 8 of module M00009.
Step 7: Fumarate <=> (S)-Malate. Reaction R01082 (fumA, fumC), as in step 9 of module M00009.
Step 8: (S)-Malate <=> Oxaloacetate. Reaction R00342 (SPYCW_0474), as in step 10 of module M00009.

## Glucuronate degradation, glucuronate => pyruvate + glyceraldehyde-3P (module M00061, partly present)
Step 1: D-Glucuronate <=> D-Fructuronate (R01482, EC 5.3.1.12). Catalysed by glucuronate isomerase: SPYCW_3117.
Step 2: D-Fructuronate <=> D-Mannonate. D-Mannonate + NAD+ <=> D-Fructuronate + NADH + H+ (R02454, EC 1.1.1.57). Catalysed by fructuronate reductase: SPYCW_3116.
Step 3: D-Mannonate <=> 2-Dehydro-3-deoxy-D-gluconate. Reaction R05606.
Step 4: 2-Dehydro-3-deoxy-D-gluconate <=> 2-Dehydro-3-deoxy-6-phospho-D-gluconate. ATP + 2-Dehydro-3-deoxy-D-gluconate <=> ADP + 2-Dehydro-3-deoxy-6-phospho-D-gluconate (R01541, EC 2.7.1.45). Catalysed by 2-dehydro-3-deoxygluconokinase: SPYCW_3127.
Step 5: 2-Dehydro-3-deoxy-6-phospho-D-gluconate <=> Pyruvate + D-Glyceraldehyde 3-phosphate. 2-Dehydro-3-deoxy-6-phospho-D-gluconate <=> D-Glyceraldehyde 3-phosphate + Pyruvate (R05605, EC 4.1.2.14). Catalysed by 2-dehydro-3-deoxyphosphogluconate aldolase / (4S)-4-hydroxy-2-oxoglutarate aldolase: SPYCW_2701.

## Assimilatory sulfate reduction, sulfate => H2S (module M00176, partly present)
Step 1: Sulfate <=> Adenylyl sulfate. ATP + Sulfate <=> Diphosphate + Adenylyl sulfate (R00529, EC 2.7.7.4). Catalysed by bifunctional enzyme CysN/CysC: SPYCW_1601; sulfate adenylyltransferase subunit 2: SPYCW_1602.
Step 2: Adenylyl sulfate <=> 3'-Phosphoadenylyl sulfate. ATP + Adenylyl sulfate <=> ADP + 3'-Phosphoadenylyl sulfate (R00509, EC 2.7.1.25). Catalysed by bifunctional enzyme CysN/CysC: SPYCW_1601.
Step 3: 3'-Phosphoadenylyl sulfate <=> Sulfite. Thioredoxin + 3'-Phosphoadenylyl sulfate <=> Thioredoxin disulfide + Sulfite + Adenosine 3',5'-bisphosphate (R02021, EC 1.8.4.8). Catalysed by phosphoadenosine phosphosulfate reductase: SPYCW_1109.
Step 4: Sulfite <=> Hydrogen sulfide. Hydrogen sulfide + 3 NADP+ + 3 H2O <=> Sulfite + 3 NADPH + 3 H+ (R00858, EC 1.8.1.2). Catalysed by sulfite reductase (NADPH) hemoprotein beta-component: SPYCW_1111.

## Glycine cleavage system (module M00621, partly present)
Step 1: Glycine + Lipoylprotein <=> [Protein]-S8-aminomethyldihydrolipoyllysine + CO2 (R03425, EC 1.4.4.2). Catalysed by glycine cleavage system P protein (glycine dehydrogenase) subunit 1: SPYCW_2188.
Step 2: [Protein]-S8-aminomethyldihydrolipoyllysine + Tetrahydrofolate <=> Dihydrolipoylprotein + 5,10-Methylenetetrahydrofolate + Ammonia (R04125, EC 2.1.2.10). Catalysed by glycine cleavage system T protein (aminomethyltransferase): gcvT (SPYCW_2191).
Step 3: Dihydrolipoylprotein <=> Lipoylprotein. Dihydrolipoylprotein + NAD+ <=> Lipoylprotein + NADH + H+ (R03815, EC 1.8.1.4). Catalysed by dihydrolipoyl dehydrogenase: SPYCW_0479.
Step 4: From the substrate of step 2: Glycine + Tetrahydrofolate <=> Ammonia + 5,10-Methylenetetrahydrofolate. Glycine + Tetrahydrofolate + NAD+ <=> 5,10-Methylenetetrahydrofolate + Ammonia + CO2 + NADH + H+ (R01221, EC 1.4.1.27). Catalysed by glycine cleavage system P protein (glycine dehydrogenase) subunit 1: SPYCW_2188; dihydrolipoyl dehydrogenase: SPYCW_0479; glycine cleavage system T protein (aminomethyltransferase): gcvT; glycine cleavage system H protein: SPYCW_2190.

## Galacturonate degradation, bacteria, galacturonate => pyruvate + glyceraldehyde-3P (module M00631, partly present)
Step 1: D-Galacturonate <=> D-Tagaturonate (R01983, EC 5.3.1.12). Catalysed by glucuronate isomerase: SPYCW_3117.
Step 2: D-Tagaturonate <=> D-Altronate. Reaction R02555.
Step 3: D-Altronate <=> 2-Dehydro-3-deoxy-D-gluconate. D-Altronate <=> 2-Dehydro-3-deoxy-D-gluconate + H2O (R01540, EC 4.2.1.7). Catalysed by altronate hydrolase: SPYCW_3120.
Step 4: 2-Dehydro-3-deoxy-D-gluconate <=> 2-Dehydro-3-deoxy-6-phospho-D-gluconate. Reaction R01541 (SPYCW_3127), as in step 4 of module M00061.
Step 5: 2-Dehydro-3-deoxy-6-phospho-D-gluconate <=> Pyruvate + D-Glyceraldehyde 3-phosphate. Reaction R05605 (SPYCW_2701), as in step 5 of module M00061.

## Molybdenum cofactor biosynthesis, GTP => molybdenum cofactor (module M00880, partly present)
Step 1: GTP <=> (8S)-3',8-Cyclo-7,8-dihydroguanosine 5'-triphosphate. GTP + S-Adenosyl-L-methionine + Reduced acceptor <=> (8S)-3',8-Cyclo-7,8-dihydroguanosine 5'-triphosphate + 5'-Deoxyadenosine + L-Methionine + Acceptor (R09394, EC 4.1.99.22). Catalysed by GTP 3',8-cyclase: SPYCW_2496.
Step 2: (8S)-3',8-Cyclo-7,8-dihydroguanosine 5'-triphosphate <=> Precursor Z. (8S)-3',8-Cyclo-7,8-dihydroguanosine 5'-triphosphate + H2O <=> Precursor Z + Diphosphate (R11372, EC 4.6.1.17). Catalysed by cyclic pyranopterin monophosphate synthase: SPYCW_1861.
Step 3: Precursor Z <=> Molybdopterin. Precursor Z + 2 Thiocarboxy-[sulfur-carrier protein] <=> Molybdopterin + 2 Sulfur-carrier protein (R09395, EC 2.8.1.12). Catalysed by molybdopterin synthase catalytic subunit: SPYCW_1593.
Step 4: Molybdopterin <=> Adenylated molybdopterin. ATP + Molybdopterin <=> Diphosphate + Adenylated molybdopterin (R09726, EC 2.7.7.75). Catalysed by molybdopterin adenylyltransferase: SPYCW_1842.
Step 5: Adenylated molybdopterin <=> Molybdoenzyme molybdenum cofactor. Reaction R09735.

## Phenylalanine biosynthesis, chorismate => phenylpyruvate => phenylalanine (module M00024, partly present)
Step 1: Chorismate <=> Prephenate (R01715, EC 5.4.99.5). Catalysed by chorismate mutase: SPYCW_1156.
Step 2: Prephenate <=> Phenylpyruvate. Prephenate <=> Phenylpyruvate + H2O + CO2 (R01373, EC 4.2.1.51). Catalysed by prephenate dehydratase: SPYCW_0705.
Step 3: Phenylpyruvate <=> L-Phenylalanine. L-Phenylalanine + 2-Oxoglutarate <=> Phenylpyruvate + L-Glutamate (R00694, EC 2.6.1.1, 2.6.1.9). Catalysed by aspartate aminotransferase: SPYCW_2762; histidinol-phosphate aminotransferase: SPYCW_3192.

## C1-unit interconversion, prokaryotes (module M00140, partly present)
Step 1: Tetrahydrofolate <=> 5,10-Methylenetetrahydrofolate. 5,10-Methylenetetrahydrofolate + Glycine + H2O <=> Tetrahydrofolate + L-Serine (R00945, EC 2.1.2.1). Catalysed by glycine hydroxymethyltransferase: glyA (SPYCW_1141).
Step 2: 5,10-Methylenetetrahydrofolate <=> 5,10-Methenyltetrahydrofolate. 5,10-Methylenetetrahydrofolate + NADP+ <=> 5,10-Methenyltetrahydrofolate + NADPH (R01220, EC 1.5.1.5). Catalysed by methylenetetrahydrofolate dehydrogenase (NADP+) / methenyltetrahydrofolate cyclohydrolase: SPYCW_3041.
Step 3: 5,10-Methenyltetrahydrofolate <=> 10-Formyltetrahydrofolate. 5,10-Methenyltetrahydrofolate + H2O <=> 10-Formyltetrahydrofolate + H+ (R01655, EC 3.5.4.9). Catalysed by methylenetetrahydrofolate dehydrogenase (NADP+) / methenyltetrahydrofolate cyclohydrolase: SPYCW_3041.
Step 4: 10-Formyltetrahydrofolate <=> Tetrahydrofolate. Reaction R00943.

## Pantothenate biosynthesis, valine/L-aspartate => pantothenate (module M00119, partly present)
Step 1: L-Valine <=> 3-Methyl-2-oxobutanoic acid. Reaction R01214 (ilvE2, SPYCW_1762), as in step 5 of module M00019.
Step 2: 3-Methyl-2-oxobutanoic acid <=> 2-Dehydropantoate. 5,10-Methylenetetrahydrofolate + 3-Methyl-2-oxobutanoic acid + H2O <=> Tetrahydrofolate + 2-Dehydropantoate (R01226, EC 2.1.2.11). Catalysed by 3-methyl-2-oxobutanoate hydroxymethyltransferase: panB (SPYCW_0507).
Step 3: 2-Dehydropantoate <=> (R)-Pantoate. Reaction R02472.
Step 4: New starting compound: L-Aspartate <=> beta-Alanine. Reaction R00489.
Step 5: (R)-Pantoate + beta-Alanine <=> Pantothenate. ATP + (R)-Pantoate + beta-Alanine <=> AMP + Diphosphate + Pantothenate (R02473, EC 6.3.2.1). Catalysed by pantoate--beta-alanine ligase: SPYCW_3319.

## C4-dicarboxylic acid cycle, phosphoenolpyruvate carboxykinase type (module M00170, partly present)
Step 1: Phosphoenolpyruvate <=> Oxaloacetate. Orthophosphate + Oxaloacetate <=> H2O + Phosphoenolpyruvate + CO2 (R00345, EC 4.1.1.31). Catalysed by phosphoenolpyruvate carboxylase: SPYCW_3092.
Step 2: Oxaloacetate <=> L-Aspartate. L-Aspartate + 2-Oxoglutarate <=> Oxaloacetate + L-Glutamate (R00355, EC 2.6.1.1). Catalysed by aspartate aminotransferase: SPYCW_2762.
Step 3: L-Aspartate <=> Oxaloacetate. Reaction R00355 (SPYCW_2762), as in step 2 of module M00170.
Step 4: Oxaloacetate <=> Phosphoenolpyruvate. Reaction R00341 (SPYCW_2847), as in step 1 of module M00003.

## Isoleucine biosynthesis, pyruvate => 2-oxobutanoate (module M00535, partly present)
Step 1: Pyruvate <=> (R)-2-Methylmalate. Reaction R07399.
Step 2: (R)-2-Methylmalate <=> 2-Methylmaleate. (R)-2-Methylmalate <=> 2-Methylmaleate + H2O (R03896, EC 4.2.1.35). Catalysed by 3-isopropylmalate/(R)-2-methylmalate dehydratase large subunit: SPYCW_0331; 3-isopropylmalate/(R)-2-methylmalate dehydratase small subunit: SPYCW_0329.
Step 3: 2-Methylmaleate <=> D-erythro-3-Methylmalate. 2-Methylmaleate + H2O <=> D-erythro-3-Methylmalate (R03898, EC 4.2.1.35). Catalysed by 3-isopropylmalate/(R)-2-methylmalate dehydratase large subunit: SPYCW_0331; 3-isopropylmalate/(R)-2-methylmalate dehydratase small subunit: SPYCW_0329.
Step 4: D-erythro-3-Methylmalate <=> 2-Oxobutanoate. 2-Oxobutanoate + CO2 + NADH + H+ <=> D-erythro-3-Methylmalate + NAD+ (R00994, EC 1.1.1.85). Catalysed by 3-isopropylmalate dehydrogenase: leuB.

## Arginine succinyltransferase pathway, arginine => glutamate (module M00879, partly present)
Step 1: L-Arginine <=> N2-Succinyl-L-arginine. Succinyl-CoA + L-Arginine <=> CoA + N2-Succinyl-L-arginine (R00832, EC 2.3.1.109). Catalysed by arginine N-succinyltransferase: SPYCW_2262.
Step 2: N2-Succinyl-L-arginine <=> N2-Succinyl-L-ornithine. N2-Succinyl-L-arginine + 2 H2O <=> N2-Succinyl-L-ornithine + CO2 + 2 Ammonia (R04189, EC 3.5.3.23). Catalysed by succinylarginine dihydrolase: SPYCW_2263.
Step 3: N2-Succinyl-L-ornithine <=> N-Succinyl-L-glutamate 5-semialdehyde. Reaction R04217.
Step 4: N-Succinyl-L-glutamate 5-semialdehyde <=> N-Succinyl-L-glutamate. N-Succinyl-L-glutamate 5-semialdehyde + NAD+ + H2O <=> N-Succinyl-L-glutamate + NADH + H+ (R05049, EC 1.2.1.71). Catalysed by succinylglutamic semialdehyde dehydrogenase: astD (SPYCW_1114).
Step 5: N-Succinyl-L-glutamate <=> L-Glutamate. Reaction R00411.

## Guanine ribonucleotide degradation, GMP => Urate (module M00959, partly present)
Step 1: GMP <=> Guanosine. GMP + H2O <=> Guanosine + Orthophosphate (R01227, EC 3.1.3.5). Catalysed by 5'/3'-nucleotidase: surE.
Step 2: Guanosine <=> Guanine. Guanosine + Orthophosphate <=> Guanine + alpha-D-Ribose 1-phosphate (R02147, EC 2.4.2.1). Catalysed by purine-nucleoside/S-methyl-5'-thioadenosine phosphorylase / adenosine deaminase: SPYCW_0663.
Step 3: Guanine <=> Xanthine. Reaction R01676.
Step 4: Xanthine <=> Urate. Reaction R02103 (SPYCW_2457, SPYCW_2458, SPYCW_2459), as in step 7 of module M00958.

## Thiamine biosynthesis, archaea, AIR (+ NAD+) => TMP/TPP (module M00896, partly present)
Step 1: Glycine + NAD+ <=> ADP-5-ethyl-4-methylthiazole-2-carboxylate. Reaction R12026.
Step 2: ADP-5-ethyl-4-methylthiazole-2-carboxylate <=> 2-(2-Carboxy-4-methylthiazol-5-yl)ethyl phosphate. Reaction R10711.
Step 3: New starting compound: Aminoimidazole ribotide <=> 4-Amino-2-methyl-5-(phosphooxymethyl)pyrimidine. Aminoimidazole ribotide + S-Adenosyl-L-methionine <=> 4-Amino-2-methyl-5-(phosphooxymethyl)pyrimidine + 5'-Deoxyadenosine + L-Methionine + Formate + CO (R03472, EC 4.1.99.17). Catalysed by phosphomethylpyrimidine synthase: SPYCW_3000.
Step 4: 4-Amino-2-methyl-5-(phosphooxymethyl)pyrimidine <=> 4-Amino-5-hydroxymethyl-2-methylpyrimidine diphosphate. ATP + 4-Amino-2-methyl-5-(phosphooxymethyl)pyrimidine <=> ADP + 4-Amino-5-hydroxymethyl-2-methylpyrimidine diphosphate (R04509, EC 2.7.4.7). Catalysed by hydroxymethylpyrimidine/phosphomethylpyrimidine kinase: SPYCW_1227.
Step 5: 4-Amino-5-hydroxymethyl-2-methylpyrimidine diphosphate + 2-(2-Carboxy-4-methylthiazol-5-yl)ethyl phosphate <=> Thiamin monophosphate. Reaction R10712.
Step 6: Thiamin monophosphate <=> Thiamin diphosphate. ATP + Thiamin monophosphate <=> ADP + Thiamin diphosphate (R00617, EC 2.7.4.16). Catalysed by thiamine-monophosphate kinase: SPYCW_1092.

## UDP-ManNAc3NAcA biosynthesis, UDP-GlcNAc => UDP-ManNAc3NAcA (module M01035, partly present)
Step 1: UDP-N-acetyl-alpha-D-glucosamine <=> UDP-N-acetyl-2-amino-2-deoxy-D-glucuronate. UDP-N-acetyl-alpha-D-glucosamine + 2 NAD+ + H2O <=> UDP-N-acetyl-2-amino-2-deoxy-D-glucuronate + 2 NADH + 2 H+ (R00421, EC 1.1.1.136). Catalysed by UDP-N-acetyl-D-glucosamine dehydrogenase: wecC (SPYCW_1655).
Step 2: UDP-N-acetyl-2-amino-2-deoxy-D-glucuronate <=> UDP-2-acetamido-2-deoxy-alpha-D-ribo-hex-3-uluronate. Reaction R10140.
